One subsystem of AGORA 1.03 Eggerthella sp. 1_3_56FAA, a genome-scale metabolic model of Eggerthella sp. 1_3_56FAA: 129 reactions and 15 genes.

1. 14-methyl-hexa-decanoyl-ACP[acyl-carrier-protein] transferase
   14-methyl-hexa-decanoyl-ACP + CoA <-> acyl carrier protein + fa12coa,Anteiso-C17:0 CoA Anteisoheptadecanoyl-CoA  (cytosol)
   Genes: 665943.3.peg.496

2. 2-methylbutanoyl-CoA[acyl-carrier-protein] transferase
   2-methylbutanoyl-CoA(4-) + acyl carrier protein <-> 2-methylbutanoyl-ACP,2-methylbutyryl-ACP + CoA  (cytosol)
   Genes: 665943.3.peg.496

3. 12-methyl-tetra-decanoyl-ACP[acyl-carrier-protein] transferase
   12-methyl-tetra-decanoyl-ACP + CoA <-> acyl carrier protein + fa4coa,Anteiso-C15:0 CoA Anteisopentadecanoyl-CoA  (cytosol)
   Genes: 665943.3.peg.496

4. 2-methylpropionyl-CoA[acyl-carrier-protein] transferase
   acyl carrier protein + isobutyryl-CoA(4-) <-> 2-methylpropionyl-ACP,isobutyryl-ACP + CoA  (cytosol)
   Genes: 665943.3.peg.496

5. 14-methyl-pentadecanoyl-ACP[acyl-carrier-protein] transferase
   14-methyl-pentadecanoyl-ACP + CoA <-> acyl carrier protein + fa6coa,Iso-C16:0 CoA Isohexadecanoyl-CoA  (cytosol)
   Genes: 665943.3.peg.496

6. 15-methyl-hexa-decanoyl-ACP[acyl-carrier-protein] transferase
   15-methyl-hexa-decanoyl-ACP + CoA <-> acyl carrier protein + fa11coa, Iso-C17:0 CoA Isoheptadecanoyl-CoA  (cytosol)
   Genes: 665943.3.peg.496

7. 13-methyl-tetra-decanoyl-ACP[acyl-carrier-protein] transferase
   13-methyl-tetra-decanoyl-ACP + CoA <-> acyl carrier protein + fa3coa,Iso-C15:0 CoA Isopentadecanoyl-CoA  (cytosol)
   Genes: 665943.3.peg.496

8. 12-methyl-tridecanoyl-ACP[acyl-carrier-protein] transferase
   12-methyl-tridecanoyl-ACP + CoA <-> acyl carrier protein + fa1coa,Iso-C14:0 CoA Isotetradecanoyl-CoA  (cytosol)
   Genes: 665943.3.peg.496

9. 3-methylbutanoyl-CoA[acyl-carrier-protein] transferase
   acyl carrier protein + Isovaleryl-CoA <-> 3-methylbutanoyl-ACP,isovaleryl-ACP + CoA  (cytosol)
   Genes: 665943.3.peg.496

10. hexadecanoyl-ACP[acyl-carrier-protein] transferase
   CoA + Palmitoyl-ACP (n-C16:0ACP) <-> acyl carrier protein + Palmitoyl-CoA (n-C16:0CoA)  (cytosol)
   Genes: 665943.3.peg.496

11. stearyl-ACP[acyl-carrier-protein] transferase
   CoA + Octadecanoyl-ACP (n-C18:0ACP) <-> acyl carrier protein + Stearoyl-CoA (n-C18:0CoA)  (cytosol)
   Genes: 665943.3.peg.496

12. tetradecanoyl-ACP[acyl-carrier-protein] transferase
   CoA + Myristoyl-ACP (n-C14:0ACP) <-> acyl carrier protein + Tetradecanoyl-CoA (n-C14:0CoA)  (cytosol)
   Genes: 665943.3.peg.496

13. myristoyl-1-acylglycerol-3-phosphate O-acyltransferase
   1-tetradecanoyl-sn-glycerol 3-phosphate + Tetradecanoyl-CoA (n-C14:0CoA) -> CoA + 1,2-ditetradecanoyl-sn-glycerol 3-phosphate  (cytosol)
   Genes: 665943.3.peg.2066 or 665943.3.peg.296

14. CDP-diacylglycerol synthetase (n-C14:0), EC 2.7.7.41
   CTP + H+ + 1,2-ditetradecanoyl-sn-glycerol 3-phosphate -> CDP-1,2-ditetradecanoylglycerol + Diphosphate  (cytosol)
   Genes: 665943.3.peg.2703

15. Phosphatidylglycerol synthase (n-C14:0)
   CDP-1,2-ditetradecanoylglycerol + Glycerol 3-phosphate -> CMP + H+ + Phosphatidylglycerophosphate (ditetradecanoyl, n-C14:0)  (cytosol)
   Genes: 665943.3.peg.2872

16. stearoyl-1-acylglycerol-3-phosphate O-acyltransferase
   1-octadecanoyl-sn-glycerol 3-phosphate + Stearoyl-CoA (n-C18:0CoA) -> CoA + 1,2-dioctadecanoyl-sn-glycerol 3-phosphate  (cytosol)
   Genes: 665943.3.peg.2066 or 665943.3.peg.296

17. CDP-diacylglycerol synthetase (n-C18:0), EC 2.7.7.41
   CTP + H+ + 1,2-dioctadecanoyl-sn-glycerol 3-phosphate -> CDP-1,2-dioctadecanoylglycerol + Diphosphate  (cytosol)
   Genes: 665943.3.peg.2703

18. Phosphatidylglycerol synthase (n-C18:0), EC 2.7.8.5
   CDP-1,2-dioctadecanoylglycerol + Glycerol 3-phosphate -> CMP + H+ + Phosphatidylglycerophosphate (dioctadecanoyl, n-C18:0)  (cytosol)
   Genes: 665943.3.peg.2872

19. palmitoyl-1-acylglycerol-3-phosphate O-acyltransferase
   1-hexadecanoyl-sn-glycerol 3-phosphate + Palmitoyl-CoA (n-C16:0CoA) -> CoA + 1,2-dihexadecanoyl-sn-glycerol 3-phosphate  (cytosol)
   Genes: 665943.3.peg.2066 or 665943.3.peg.296

20. CDP-diacylglycerol synthetase (n-C16:0), EC 2.7.7.41
   CTP + H+ + 1,2-dihexadecanoyl-sn-glycerol 3-phosphate -> CDP-1,2-dihexadecanoylglycerol + Diphosphate  (cytosol)
   Genes: 665943.3.peg.2703

21. Phosphatidylglycerol synthase (n-C16:0), EC 2.7.8.5
   CDP-1,2-dihexadecanoylglycerol + Glycerol 3-phosphate -> CMP + H+ + Phosphatidylglycerophosphate (dihexadecanoyl, n-C16:0)  (cytosol)
   Genes: 665943.3.peg.2872

22. isotetradecanoyl-1-acylglycerol-3-phosphate O-acyltransferase
   1-isotetradecanoyl-sn-glycerol 3-phosphate (12-methyl-tridecanoyl, iso-C14) + fa1coa,Iso-C14:0 CoA Isotetradecanoyl-CoA -> CoA + H+ + 1,2-diisotetradecanoyl-sn-glycerol 3-phosphate (12-methyl-tridecanoyl, iso-C14)  (cytosol)
   Genes: 665943.3.peg.2066 or 665943.3.peg.296

23. isotetradecanoyl-phosphatidate cytidylyltransferase
   CTP + H+ + 1,2-diisotetradecanoyl-sn-glycerol 3-phosphate (12-methyl-tridecanoyl, iso-C14) -> CDP-1,2-diisotetradecanoylglycerol (12-methyl-tridecanoyl, iso-C14) + Diphosphate  (cytosol)
   Genes: 665943.3.peg.2703

24. isotetradecanoyl-CDPdiacylglycerolsn-glycerol-3-phosphate 3-phosphatidyltransferase
   CDP-1,2-diisotetradecanoylglycerol (12-methyl-tridecanoyl, iso-C14) + Glycerol 3-phosphate -> CMP + H+ + Phosphatidylglycerophosphate (12-methyltridecanoyl, iso-C14)  (cytosol)
   Genes: 665943.3.peg.2872

25. isotetradecanoyl-glycerol-3-phosphate O-acyltransferase
   Glycerol 3-phosphate + H+ + fa1coa,Iso-C14:0 CoA Isotetradecanoyl-CoA -> 1-isotetradecanoyl-sn-glycerol 3-phosphate (12-methyl-tridecanoyl, iso-C14) + CoA  (cytosol)
   Genes: 665943.3.peg.262 and 665943.3.peg.292

26. isopentadecanoyl-1-acylglycerol-3-phosphate O-acyltransferase
   1-isopentadecanoyl-sn-glycerol 3-phosphate (13-methyl-tetradecanoyl, iso-C15) + fa3coa,Iso-C15:0 CoA Isopentadecanoyl-CoA -> CoA + H+ + 1,2-diisopentadecanoyl-sn-glycerol 3-phosphate (13-methyl-tetradecanoyl, iso-C15)  (cytosol)
   Genes: 665943.3.peg.2066 or 665943.3.peg.296

27. isopentadecanoyl-phosphatidate cytidylyltransferase
   CTP + H+ + 1,2-diisopentadecanoyl-sn-glycerol 3-phosphate (13-methyl-tetradecanoyl, iso-C15) -> CDP-1,2-diisopentadecanoylglycerol (13-methyl-tetradecanoyl, iso-C15) + Diphosphate  (cytosol)
   Genes: 665943.3.peg.2703

28. isopentadecanoyl-CDPdiacylglycerolsn-glycerol-3-phosphate 3-phosphatidyltransferase
   CDP-1,2-diisopentadecanoylglycerol (13-methyl-tetradecanoyl, iso-C15) + Glycerol 3-phosphate -> CMP + H+ + Phosphatidylglycerophosphate (13-methyltetradecanoyl, iso-C15)  (cytosol)
   Genes: 665943.3.peg.2872

29. isopentadecanoyl-glycerol-3-phosphate O-acyltransferase
   Glycerol 3-phosphate + H+ + fa3coa,Iso-C15:0 CoA Isopentadecanoyl-CoA -> 1-isopentadecanoyl-sn-glycerol 3-phosphate (13-methyl-tetradecanoyl, iso-C15) + CoA  (cytosol)
   Genes: 665943.3.peg.262 and 665943.3.peg.292

30. isoheptadecanoyl-1-acylglycerol-3-phosphate O-acyltransferase
   1-isoheptadecanoyl-sn-glycerol 3-phosphate (15-methyl-hexadecanoyl, iso-C17) + fa11coa, Iso-C17:0 CoA Isoheptadecanoyl-CoA -> CoA + 1,2-diisoheptadecanoyl-sn-glycerol 3-phosphate (15-methyl-hexadecanoyl, iso-C17)  (cytosol)
   Genes: 665943.3.peg.2066 or 665943.3.peg.296

31. isoheptadecanoyl-phosphatidate cytidylyltransferase
   CTP + H+ + 1,2-diisoheptadecanoyl-sn-glycerol 3-phosphate (15-methyl-hexadecanoyl, iso-C17) -> CDP-1,2-diisoheptadecanoylglycerol (15-methyl-hexadecanoyl, iso-C17) + Diphosphate  (cytosol)
   Genes: 665943.3.peg.2703

32. isoheptadecanoyl-CDPdiacylglycerolsn-glycerol-3-phosphate 3-phosphatidyltransferase
   CDP-1,2-diisoheptadecanoylglycerol (15-methyl-hexadecanoyl, iso-C17) + Glycerol 3-phosphate -> CMP + H+ + Phosphatidylglycerophosphate (15-methyl-hexadecanoyl, iso-C17)  (cytosol)
   Genes: 665943.3.peg.2872

33. isoheptadecanoyl-glycerol-3-phosphate O-acyltransferase
   Glycerol 3-phosphate + fa11coa, Iso-C17:0 CoA Isoheptadecanoyl-CoA -> 1-isoheptadecanoyl-sn-glycerol 3-phosphate (15-methyl-hexadecanoyl, iso-C17) + CoA  (cytosol)
   Genes: 665943.3.peg.262 and 665943.3.peg.292

34. isohexadecanoyl-1-acylglycerol-3-phosphate O-acyltransferase
   1-isohexadecanoyl-sn-glycerol 3-phosphate (14-methyl-pentadecanoyl, iso-C16) + fa6coa,Iso-C16:0 CoA Isohexadecanoyl-CoA -> CoA + H+ + 1,2-diisohexadecanoyl-sn-glycerol 3-phosphate (14-methyl-pentadecanoyl, iso-C16)  (cytosol)
   Genes: 665943.3.peg.2066 or 665943.3.peg.296

35. isohexadecanoyl-phosphatidate cytidylyltransferase
   CTP + H+ + 1,2-diisohexadecanoyl-sn-glycerol 3-phosphate (14-methyl-pentadecanoyl, iso-C16) -> CDP-1,2-diisohexadecanoylglycerol (14-methyl-pentadecanoyl, iso-C16) + Diphosphate  (cytosol)
   Genes: 665943.3.peg.2703

36. isohexadecanoyl-CDPdiacylglycerolsn-glycerol-3-phosphate 3-phosphatidyltransferase
   CDP-1,2-diisohexadecanoylglycerol (14-methyl-pentadecanoyl, iso-C16) + Glycerol 3-phosphate -> CMP + H+ + Phosphatidylglycerophosphate (14-methylpentadecanoyl, iso-C16)  (cytosol)
   Genes: 665943.3.peg.2872

37. isohexadecanoyl-glycerol-3-phosphate O-acyltransferase
   Glycerol 3-phosphate + H+ + fa6coa,Iso-C16:0 CoA Isohexadecanoyl-CoA -> 1-isohexadecanoyl-sn-glycerol 3-phosphate (14-methyl-pentadecanoyl, iso-C16) + CoA  (cytosol)
   Genes: 665943.3.peg.262 and 665943.3.peg.292

38. anteisopentadecanoyl-1-acylglycerol-3-phosphate O-acyltransferase
   1-anteisopentadecanoyl-sn-glycerol 3-phosphate (12-methyl-tetradecanoyl, anteiso-C15) + fa4coa,Anteiso-C15:0 CoA Anteisopentadecanoyl-CoA -> CoA + H+ + 1,2-dianteisopentadecanoyl-sn-glycerol 3-phosphate (12-methyl-tetradecanoyl, anteiso-C15)  (cytosol)
   Genes: 665943.3.peg.2066 or 665943.3.peg.296

39. anteisopentadecanoyl-phosphatidate cytidylyltransferase
   CTP + H+ + 1,2-dianteisopentadecanoyl-sn-glycerol 3-phosphate (12-methyl-tetradecanoyl, anteiso-C15) -> CDP-1,2-dianteisopentadecanoylglycerol (12-methyl-tetradecanoyl, anteiso-C15) + Diphosphate  (cytosol)
   Genes: 665943.3.peg.2703

40. anteisopentadecanoyl-CDPdiacylglycerolsn-glycerol-3-phosphate 3-phosphatidyltransferase
   CDP-1,2-dianteisopentadecanoylglycerol (12-methyl-tetradecanoyl, anteiso-C15) + Glycerol 3-phosphate -> CMP + H+ + Phosphatidylglycerophosphate (12-methyl-tetradecanoyl, anteiso-C15)  (cytosol)
   Genes: 665943.3.peg.2872

41. anteisopentadecanoyl-glycerol-3-phosphate O-acyltransferase
   fa4coa,Anteiso-C15:0 CoA Anteisopentadecanoyl-CoA + Glycerol 3-phosphate + H+ -> 1-anteisopentadecanoyl-sn-glycerol 3-phosphate (12-methyl-tetradecanoyl, anteiso-C15) + CoA  (cytosol)
   Genes: 665943.3.peg.262 and 665943.3.peg.292

42. anteisoheptadecanoyl-1-acylglycerol-3-phosphate O-acyltransferase
   1-anteisoheptadecanoyl-sn-glycerol 3-phosphate (14-methyl-hexadecanoyl, anteiso-C17) + fa12coa,Anteiso-C17:0 CoA Anteisoheptadecanoyl-CoA -> CoA + 1,2-dianteisoheptadecanoyl-sn-glycerol 3-phosphate (14-methyl-hexadecanoyl, anteiso-C17)  (cytosol)
   Genes: 665943.3.peg.2066 or 665943.3.peg.296

43. anteisoheptadecanoyl-phosphatidate cytidylyltransferase
   CTP + H+ + 1,2-dianteisoheptadecanoyl-sn-glycerol 3-phosphate (14-methyl-hexadecanoyl, anteiso-C17) -> CDP-1,2-dianteisoheptadecanoylglycerol (14-methyl-hexadecanoyl, anteiso-C17) + Diphosphate  (cytosol)
   Genes: 665943.3.peg.2703

44. anteisoheptadecanoyl-CDPdiacylglycerolsn-glycerol-3-phosphate 3-phosphatidyltransferase
   CDP-1,2-dianteisoheptadecanoylglycerol (14-methyl-hexadecanoyl, anteiso-C17) + Glycerol 3-phosphate -> CMP + H+ + Phosphatidylglycerophosphate (14-methyl-hexadecanoyl, anteiso-C17)  (cytosol)
   Genes: 665943.3.peg.2872

45. anteisoheptadecanoyl-glycerol-3-phosphate O-acyltransferase
   fa12coa,Anteiso-C17:0 CoA Anteisoheptadecanoyl-CoA + Glycerol 3-phosphate -> 1-anteisoheptadecanoyl-sn-glycerol 3-phosphate (14-methyl-hexadecanoyl, anteiso-C17) + CoA  (cytosol)
   Genes: 665943.3.peg.262 and 665943.3.peg.292

46. diacylglycerol kinase (n-C12:0)
   1,2-Diacyl-sn-glycerol (didodecanoyl, n-C12:0) + ATP -> ADP + H+ + 1,2-didodecanoyl-sn-glycerol 3-phosphate  (cytosol)
   Genes: 665943.3.peg.2935

47. CDP-diacylglycerol synthetase (n-C12:0), EC 2.7.7.41
   CTP + H+ + 1,2-didodecanoyl-sn-glycerol 3-phosphate -> CDP-1,2-didodecanoylglycerol + Diphosphate  (cytosol)
   Genes: 665943.3.peg.2703

48. Phosphatidylglycerol synthase (n-C12:0), EC 2.7.8.5
   CDP-1,2-didodecanoylglycerol + Glycerol 3-phosphate -> CMP + H+ + Phosphatidylglycerophosphate (didodecanoyl, n-C12:0)  (cytosol)
   Genes: 665943.3.peg.2872

49. diacylglycerol kinase (n-C14:0)
   1,2-Diacyl-sn-glycerol (ditetradecanoyl, n-C14:0) + ATP -> ADP + H+ + 1,2-ditetradecanoyl-sn-glycerol 3-phosphate  (cytosol)
   Genes: 665943.3.peg.2935

50. diacylglycerol kinase (n-C14:1)
   1,2-Diacyl-sn-glycerol (ditetradec-7-enoyl, n-C14:1) + ATP -> ADP + H+ + 1,2-ditetradec-7-enoyl-sn-glycerol 3-phosphate  (cytosol)
   Genes: 665943.3.peg.2935

51. CDP-diacylglycerol synthetase (n-C14:1), EC 2.7.7.41
   CTP + H+ + 1,2-ditetradec-7-enoyl-sn-glycerol 3-phosphate -> CDP-1,2-ditetradec-7-enoylglycerol + Diphosphate  (cytosol)
   Genes: 665943.3.peg.2703

52. Phosphatidylglycerol synthase (n-C14:1)
   CDP-1,2-ditetradec-7-enoylglycerol + Glycerol 3-phosphate -> CMP + H+ + Phosphatidylglycerophosphate (ditetradec-7-enoyl, n-C14:1)  (cytosol)
   Genes: 665943.3.peg.2872

53. diacylglycerol kinase (n-C16:0), EC 2.7.1.107
   1,2-Diacyl-sn-glycerol (dihexadecanoyl, n-C16:0) + ATP -> ADP + H+ + 1,2-dihexadecanoyl-sn-glycerol 3-phosphate  (cytosol)
   Genes: 665943.3.peg.2935

54. diacylglycerol kinase (n-C16:1)
   1,2-Diacyl-sn-glycerol (dihexadec-9-enoyl, n-C16:1) + ATP -> ADP + H+ + 1,2-dihexadec-9-enoyl-sn-glycerol 3-phosphate  (cytosol)
   Genes: 665943.3.peg.2935

55. CDP-diacylglycerol synthetase (n-C16:1), EC 2.7.7.41
   CTP + H+ + 1,2-dihexadec-9-enoyl-sn-glycerol 3-phosphate -> CDP-1,2-dihexadec-9-enoylglycerol + Diphosphate  (cytosol)
   Genes: 665943.3.peg.2703

56. Phosphatidylglycerol synthase (n-C16:1), EC 2.7.8.5
   CDP-1,2-dihexadec-9-enoylglycerol + Glycerol 3-phosphate -> CMP + H+ + Phosphatidylglycerophosphate (dihexadec-9-enoyl, n-C16:1)  (cytosol)
   Genes: 665943.3.peg.2872

57. diacylglycerol kinase (n-C18:0)
   1,2-Diacyl-sn-glycerol (dioctadecanoyl, n-C18:0) + ATP -> ADP + H+ + 1,2-dioctadecanoyl-sn-glycerol 3-phosphate  (cytosol)
   Genes: 665943.3.peg.2935

58. diacylglycerol kinase (n-C18:1)
   1,2-Diacyl-sn-glycerol (dioctadec-11-enoyl, n-C18:1) + ATP -> ADP + H+ + 1,2-dioctadec-11-enoyl-sn-glycerol 3-phosphate  (cytosol)
   Genes: 665943.3.peg.2935

59. CDP-diacylglycerol synthetase (n-C18:1), EC 2.7.7.41
   CTP + H+ + 1,2-dioctadec-11-enoyl-sn-glycerol 3-phosphate -> CDP-1,2-dioctadec-11-enoylglycerol + Diphosphate  (cytosol)
   Genes: 665943.3.peg.2703

60. Phosphatidylglycerol synthase (n-C18:1), EC 2.7.8.5
   CDP-1,2-dioctadec-11-enoylglycerol + Glycerol 3-phosphate -> CMP + H+ + Phosphatidylglycerophosphate (dioctadec-11-enoyl, n-C18:1)  (cytosol)
   Genes: 665943.3.peg.2872

61. dihydroxyacetone kinase, EC 2.7.1.29
   ATP + glycerone -> ADP + Dihydroxyacetone phosphate + H+  (cytosol)
   Genes: 665943.3.peg.416 and 665943.3.peg.417

62. Glycerol-3-Phosphate Dehydrogenase (NAD), EC 1.1.1.8, 1.1.1.94
   Glycerol 3-phosphate + NAD+ <-> Dihydroxyacetone phosphate + H+ + NADH  (cytosol)
   Genes: 665943.3.peg.291

63. glycerol-3-phosphate dehydrogenase (NADP), EC 1.1.1.94
   Glycerol 3-phosphate + NADP+ <-> Dihydroxyacetone phosphate + H+ + NADPH  (cytosol)
   Genes: 665943.3.peg.291

64. Glycerophosphodiester Phosphodiesterase (Glycerophosphocholine), EC 3.1.4.2, 3.1.4.46
   sn-Glycero-3-phosphocholine + H2O -> Choline + Glycerol 3-phosphate + H+  (cytosol)
   Genes: 665943.3.peg.2264

65. glycerol-3-phosphate acyltransferase (C12:0), EC 2.3.1.15
   Dodecanoyl-ACP (n-C12:0ACP) + Glycerol 3-phosphate -> 1-acyl-sn-glycerol 3-phosphate(2-) + acyl carrier protein  (cytosol)
   Genes: 665943.3.peg.262 and 665943.3.peg.292

66. 1-tetradecanoyl-sn-glycerol 3-phosphate O-acyltransferase (n-C12:0), EC 2.3.1.51
   1-acyl-sn-glycerol 3-phosphate(2-) + Dodecanoyl-ACP (n-C12:0ACP) -> acyl carrier protein + 1,2-didodecanoyl-sn-glycerol 3-phosphate  (cytosol)
   Genes: 665943.3.peg.2066 or 665943.3.peg.296

67. Lysophospholipase L1 (2-acylglycerophosphotidate, n-C12:0)
   1-acyl-sn-glycerol 3-phosphate(2-) + H2O -> laurate + Glycerol 3-phosphate + H+  (cytosol)
   Genes: 665943.3.peg.2258 or 665943.3.peg.689

68. glycerol-3-phosphate acyltransferase (C14:0), EC 2.3.1.15
   Glycerol 3-phosphate + Myristoyl-ACP (n-C14:0ACP) -> 1-tetradecanoyl-sn-glycerol 3-phosphate + acyl carrier protein  (cytosol)
   Genes: 665943.3.peg.262 and 665943.3.peg.292

69. 1-tetradecanoyl-sn-glycerol 3-phosphate O-acyltransferase (n-C14:0), EC 2.3.1.51
   1-tetradecanoyl-sn-glycerol 3-phosphate + Myristoyl-ACP (n-C14:0ACP) -> acyl carrier protein + 1,2-ditetradecanoyl-sn-glycerol 3-phosphate  (cytosol)
   Genes: 665943.3.peg.2066 or 665943.3.peg.296

70. Lysophospholipase L1 (2-acylglycerophosphotidate, n-C14:0)
   1-tetradecanoyl-sn-glycerol 3-phosphate + H2O -> Glycerol 3-phosphate + H+ + tetradecanoate (n-C14:0)  (cytosol)
   Genes: 665943.3.peg.2258 or 665943.3.peg.689

71. glycerol-3-phosphate acyltransferase (C14:1), EC 2.3.1.15
   Glycerol 3-phosphate + cis-tetradec-7-enoyl-[acyl-carrier protein] (n-C14:1) -> 1-tetradec-7-enoyl-sn-glycerol 3-phosphate + acyl carrier protein  (cytosol)
   Genes: 665943.3.peg.262 and 665943.3.peg.292

72. 1-tetradec-7-enoyl-sn-glycerol 3-phosphate O-acyltransferase (n-C14:1), EC 2.3.1.51
   1-tetradec-7-enoyl-sn-glycerol 3-phosphate + cis-tetradec-7-enoyl-[acyl-carrier protein] (n-C14:1) -> acyl carrier protein + 1,2-ditetradec-7-enoyl-sn-glycerol 3-phosphate  (cytosol)
   Genes: 665943.3.peg.2066 or 665943.3.peg.296

73. Lysophospholipase L1 (2-acylglycerophosphotidate, n-C14:1)
   1-tetradec-7-enoyl-sn-glycerol 3-phosphate + H2O -> Glycerol 3-phosphate + H+ + tetradecenoate (n-C14:1)  (cytosol)
   Genes: 665943.3.peg.2258 or 665943.3.peg.689

74. glycerol-3-phosphate acyltransferase (C16:0), EC 2.3.1.15
   Glycerol 3-phosphate + Palmitoyl-ACP (n-C16:0ACP) -> 1-hexadecanoyl-sn-glycerol 3-phosphate + acyl carrier protein  (cytosol)
   Genes: 665943.3.peg.262 and 665943.3.peg.292

75. 1-hexadecanoyl-sn-glycerol 3-phosphate O-acyltransferase (n-C16:0), EC 2.3.1.51
   1-hexadecanoyl-sn-glycerol 3-phosphate + Palmitoyl-ACP (n-C16:0ACP) -> acyl carrier protein + 1,2-dihexadecanoyl-sn-glycerol 3-phosphate  (cytosol)
   Genes: 665943.3.peg.2066 or 665943.3.peg.296

76. Lysophospholipase L1 (2-acylglycerophosphotidate, n-C16:0)
   1-hexadecanoyl-sn-glycerol 3-phosphate + H2O -> Glycerol 3-phosphate + H+ + Hexadecanoate (n-C16:0)  (cytosol)
   Genes: 665943.3.peg.2258 or 665943.3.peg.689

77. glycerol-3-phosphate acyltransferase (C16:1), EC 2.3.1.15
   Glycerol 3-phosphate + cis-hexadec-9-enoyl-[acyl-carrier protein] (n-C16:1) -> 1-hexadec-9-enoyl-sn-glycerol 3-phosphate + acyl carrier protein  (cytosol)
   Genes: 665943.3.peg.262 and 665943.3.peg.292

78. 1-hexadec-7-enoyl-sn-glycerol 3-phosphate O-acyltransferase (n-C16:1), EC 2.3.1.51
   1-hexadec-9-enoyl-sn-glycerol 3-phosphate + cis-hexadec-9-enoyl-[acyl-carrier protein] (n-C16:1) -> acyl carrier protein + 1,2-dihexadec-9-enoyl-sn-glycerol 3-phosphate  (cytosol)
   Genes: 665943.3.peg.2066 or 665943.3.peg.296

79. Lysophospholipase L1 (2-acylglycerophosphotidate, n-C16:1)
   1-hexadec-9-enoyl-sn-glycerol 3-phosphate + H2O -> Glycerol 3-phosphate + H+ + Hexadecenoate (n-C16:1)  (cytosol)
   Genes: 665943.3.peg.2258 or 665943.3.peg.689

80. glycerol-3-phosphate acyltransferase (C18:0), EC 2.3.1.15
   Glycerol 3-phosphate + Octadecanoyl-ACP (n-C18:0ACP) -> 1-octadecanoyl-sn-glycerol 3-phosphate + acyl carrier protein  (cytosol)
   Genes: 665943.3.peg.262 and 665943.3.peg.292

81. 1-octadecanoyl-sn-glycerol 3-phosphate O-acyltransferase (n-C18:0), EC 2.3.1.51
   1-octadecanoyl-sn-glycerol 3-phosphate + Octadecanoyl-ACP (n-C18:0ACP) -> acyl carrier protein + 1,2-dioctadecanoyl-sn-glycerol 3-phosphate  (cytosol)
   Genes: 665943.3.peg.2066 or 665943.3.peg.296

82. Lysophospholipase L1 (2-acylglycerophosphotidate, n-C18:0)
   1-octadecanoyl-sn-glycerol 3-phosphate + H2O -> Glycerol 3-phosphate + H+ + octadecanoate (n-C18:0)  (cytosol)
   Genes: 665943.3.peg.2258 or 665943.3.peg.689

83. glycerol-3-phosphate acyltransferase (C18:1), EC 2.3.1.15
   Glycerol 3-phosphate + cis-octadec-11-enoyl-[acyl-carrier protein] (n-C18:1) -> 1-octadec-11-enoyl-sn-glycerol 3-phosphate + acyl carrier protein  (cytosol)
   Genes: 665943.3.peg.262 and 665943.3.peg.292

84. 1-octadec-7-enoyl-sn-glycerol 3-phosphate O-acyltransferase (n-C18:1), EC 2.3.1.51
   1-octadec-11-enoyl-sn-glycerol 3-phosphate + cis-octadec-11-enoyl-[acyl-carrier protein] (n-C18:1) -> acyl carrier protein + 1,2-dioctadec-11-enoyl-sn-glycerol 3-phosphate  (cytosol)
   Genes: 665943.3.peg.2066 or 665943.3.peg.296

85. Lysophospholipase L1 (2-acylglycerophosphotidate, n-C18:1)
   1-octadec-11-enoyl-sn-glycerol 3-phosphate + H2O -> Glycerol 3-phosphate + H+ + octadecenoate (n-C18:1)  (cytosol)
   Genes: 665943.3.peg.2258 or 665943.3.peg.689

86. anteisoheptadecanoyl-Diacylglycerol kinase
   1,2-Dianteisoheptadecanoyl-sn-glycerol + ATP -> ADP + H+ + 1,2-dianteisoheptadecanoyl-sn-glycerol 3-phosphate (14-methyl-hexadecanoyl, anteiso-C17)  (cytosol)
   Genes: 665943.3.peg.2935

87. anteisopentadecanoyl-Diacylglycerol kinase
   1,2-Dianteisopentadecanoyl-sn-glycerol + ATP -> ADP + H+ + 1,2-dianteisopentadecanoyl-sn-glycerol 3-phosphate (12-methyl-tetradecanoyl, anteiso-C15)  (cytosol)
   Genes: 665943.3.peg.2935

88. isoheptadecanoyl-Diacylglycerol kinase
   1,2-Diisoheptadecanoyl-sn-glycerol + ATP -> ADP + H+ + 1,2-diisoheptadecanoyl-sn-glycerol 3-phosphate (15-methyl-hexadecanoyl, iso-C17)  (cytosol)
   Genes: 665943.3.peg.2935

89. isohexadecanoyl-Diacylglycerol kinase
   1,2-Diisohexadecanoyl-sn-glycerol + ATP -> ADP + H+ + 1,2-diisohexadecanoyl-sn-glycerol 3-phosphate (14-methyl-pentadecanoyl, iso-C16)  (cytosol)
   Genes: 665943.3.peg.2935

90. isopentadecanoyl-Diacylglycerol kinase
   1,2-Diisopentadecanoyl-sn-glycerol + ATP -> ADP + H+ + 1,2-diisopentadecanoyl-sn-glycerol 3-phosphate (13-methyl-tetradecanoyl, iso-C15)  (cytosol)
   Genes: 665943.3.peg.2935

91. isotetradecanoyl-Diacylglycerol kinase
   1,2-Diisotetradecanoyl-sn-glycerol + ATP -> ADP + H+ + 1,2-diisotetradecanoyl-sn-glycerol 3-phosphate (12-methyl-tridecanoyl, iso-C14)  (cytosol)
   Genes: 665943.3.peg.2935

92. Lysophospholipase L1 (2-acylglycerophosphoethanolamine, n-C12:0)
   1-Acyl-sn-glycero-3-phosphoethanolamine (n-C12:0) + H2O -> laurate + sn-Glycero-3-phosphoethanolamine + H+  (cytosol)
   Genes: 665943.3.peg.2258 or 665943.3.peg.689

93. Glycerophosphodiester phosphodiesterase (Glycerophosphoethanolamine), EC 3.1.4.2, 3.1.4.46
   sn-Glycero-3-phosphoethanolamine + H2O -> Ethanolamine + Glycerol 3-phosphate + H+  (cytosol)
   Genes: 665943.3.peg.2264

94. Lysophospholipase L1 (2-acylglycerophosphoethanolamine, n-C14:0)
   1-Acyl-sn-glycero-3-phosphoethanolamine (n-C14:0) + H2O -> sn-Glycero-3-phosphoethanolamine + H+ + tetradecanoate (n-C14:0)  (cytosol)
   Genes: 665943.3.peg.2258 or 665943.3.peg.689

95. Lysophospholipase L1 (2-acylglycerophosphoethanolamine, n-C14:1)
   1-Acyl-sn-glycero-3-phosphoethanolamine (n-C14:1) + H2O -> sn-Glycero-3-phosphoethanolamine + H+ + tetradecenoate (n-C14:1)  (cytosol)
   Genes: 665943.3.peg.2258 or 665943.3.peg.689

96. Lysophospholipase L1 (2-acylglycerophosphoethanolamine, n-C16:0)
   1-Acyl-sn-glycero-3-phosphoethanolamine (n-C16:0) + H2O -> sn-Glycero-3-phosphoethanolamine + H+ + Hexadecanoate (n-C16:0)  (cytosol)
   Genes: 665943.3.peg.2258 or 665943.3.peg.689

97. Lysophospholipase L1 (2-acylglycerophosphoethanolamine, n-C16:1)
   1-Acyl-sn-glycero-3-phosphoethanolamine (n-C16:1) + H2O -> sn-Glycero-3-phosphoethanolamine + H+ + Hexadecenoate (n-C16:1)  (cytosol)
   Genes: 665943.3.peg.2258 or 665943.3.peg.689

98. Lysophospholipase L1 (2-acylglycerophosphoethanolamine, n-C18:0)
   1-Acyl-sn-glycero-3-phosphoethanolamine (n-C18:0) + H2O -> sn-Glycero-3-phosphoethanolamine + H+ + octadecanoate (n-C18:0)  (cytosol)
   Genes: 665943.3.peg.2258 or 665943.3.peg.689

99. Lysophospholipase L1 (2-acylglycerophosphoethanolamine, n-C18:1)
   1-Acyl-sn-glycero-3-phosphoethanolamine (n-C18:1) + H2O -> sn-Glycero-3-phosphoethanolamine + H+ + octadecenoate (n-C18:1)  (cytosol)
   Genes: 665943.3.peg.2258 or 665943.3.peg.689

100. Lysophospholipase L1 (2-acylglycerophosphoglycerol, n-C12:0)
   1-Acyl-sn-glycero-3-phosphoglycerol (n-C12:0) + H2O -> laurate + Glycerophosphoglycerol + H+  (cytosol)
   Genes: 665943.3.peg.2258 or 665943.3.peg.689

101. Glycerophosphodiester phosphodiesterase (Glycerophosphoglycerol), EC 3.1.4.46
   Glycerophosphoglycerol + H2O -> Glycerol 3-phosphate + Glycerol + H+  (cytosol)
   Genes: 665943.3.peg.2264

102. Glycerol Kinase, EC 2.7.1.30
   ATP + Glycerol -> ADP + Glycerol 3-phosphate + H+  (cytosol)
   Genes: 665943.3.peg.688

103. Lysophospholipase L1 (2-acylglycerophosphoglycerol, n-C14:0)
   1-Acyl-sn-glycero-3-phosphoglycerol (n-C14:0) + H2O -> Glycerophosphoglycerol + H+ + tetradecanoate (n-C14:0)  (cytosol)
   Genes: 665943.3.peg.2258 or 665943.3.peg.689

104. Lysophospholipase L1 (2-acylglycerophosphoglycerol, n-C14:1)
   1-Acyl-sn-glycero-3-phosphoglycerol (n-C14:1) + H2O -> Glycerophosphoglycerol + H+ + tetradecenoate (n-C14:1)  (cytosol)
   Genes: 665943.3.peg.2258 or 665943.3.peg.689

105. Lysophospholipase L1 (2-acylglycerophosphoglycerol, n-C16:0)
   1-Acyl-sn-glycero-3-phosphoglycerol (n-C16:0) + H2O -> Glycerophosphoglycerol + H+ + Hexadecanoate (n-C16:0)  (cytosol)
   Genes: 665943.3.peg.2258 or 665943.3.peg.689

106. Lysophospholipase L1 (2-acylglycerophosphoglycerol, n-C16:1)
   1-Acyl-sn-glycero-3-phosphoglycerol (n-C16:1) + H2O -> Glycerophosphoglycerol + H+ + Hexadecenoate (n-C16:1)  (cytosol)
   Genes: 665943.3.peg.2258 or 665943.3.peg.689

107. Lysophospholipase L1 (2-acylglycerophosphoglycerol, n-C18:0)
   1-Acyl-sn-glycero-3-phosphoglycerol (n-C18:0) + H2O -> Glycerophosphoglycerol + H+ + octadecanoate (n-C18:0)  (cytosol)
   Genes: 665943.3.peg.2258 or 665943.3.peg.689

108. Lysophospholipase L1 (2-acylglycerophosphoglycerol, n-C18:1)
   1-Acyl-sn-glycero-3-phosphoglycerol (n-C18:1) + H2O -> Glycerophosphoglycerol + H+ + octadecenoate (n-C18:1)  (cytosol)
   Genes: 665943.3.peg.2258 or 665943.3.peg.689

109. Lysophospholipase L2 (2-acylglycerophosphotidate, n-C12:0), EC 3.1.1.5
   2-dodecanoyl-sn-glycerol 3-phosphate + H2O -> laurate + Glycerol 3-phosphate + 2 H+  (cytosol)
   Genes: 665943.3.peg.2258 or 665943.3.peg.689

110. Lysophospholipase L2 (2-acylglycerophosphotidate, n-C14:0), EC 3.1.1.5
   2-tetradecanoyl-sn-glycerol 3-phosphate + H2O -> Glycerol 3-phosphate + 2 H+ + tetradecanoate (n-C14:0)  (cytosol)
   Genes: 665943.3.peg.2258 or 665943.3.peg.689

111. Lysophospholipase L2 (2-acylglycerophosphotidate, n-C14:1), EC 3.1.1.5
   2-tetradec-7-enoyl-sn-glycerol 3-phosphate + H2O -> Glycerol 3-phosphate + 2 H+ + tetradecenoate (n-C14:1)  (cytosol)
   Genes: 665943.3.peg.2258 or 665943.3.peg.689

112. Lysophospholipase L2 (2-acylglycerophosphotidate, n-C16:0), EC 3.1.1.5
   2-hexadecanoyl-sn-glycerol 3-phosphate + H2O -> Glycerol 3-phosphate + 2 H+ + Hexadecanoate (n-C16:0)  (cytosol)
   Genes: 665943.3.peg.2258 or 665943.3.peg.689

113. Lysophospholipase L2 (2-acylglycerophosphotidate, n-C16:1)
   2-hexadec-9-enoyl-sn-glycerol 3-phosphate + H2O -> Glycerol 3-phosphate + 2 H+ + Hexadecenoate (n-C16:1)  (cytosol)
   Genes: 665943.3.peg.2258 or 665943.3.peg.689

114. Lysophospholipase L2 (2-acylglycerophosphotidate, n-C18:0), EC 3.1.1.5
   2-octadecanoyl-sn-glycerol 3-phosphate + H2O -> Glycerol 3-phosphate + 2 H+ + octadecanoate (n-C18:0)  (cytosol)
   Genes: 665943.3.peg.2258 or 665943.3.peg.689

115. Lysophospholipase L2 (2-acylglycerophosphotidate, n-C18:1)
   2-octadec-11-enoyl-sn-glycerol 3-phosphate + H2O -> Glycerol 3-phosphate + 2 H+ + octadecenoate (n-C18:1)  (cytosol)
   Genes: 665943.3.peg.2258 or 665943.3.peg.689

116. Lysophospholipase L2 (2-acylglycerophosphoethanolamine, n-C12:0)
   2-Acyl-sn-glycero-3-phosphoethanolamine (n-C12:0) + H2O -> laurate + sn-Glycero-3-phosphoethanolamine + H+  (cytosol)
   Genes: 665943.3.peg.2258 or 665943.3.peg.689

117. Lysophospholipase L2 (2-acylglycerophosphoethanolamine, n-C14:0)
   2-Acyl-sn-glycero-3-phosphoethanolamine (n-C14:0) + H2O -> sn-Glycero-3-phosphoethanolamine + H+ + tetradecanoate (n-C14:0)  (cytosol)
   Genes: 665943.3.peg.2258 or 665943.3.peg.689

118. Lysophospholipase L2 (2-acylglycerophosphoethanolamine, n-C14:1)
   2-Acyl-sn-glycero-3-phosphoethanolamine (n-C14:1) + H2O -> sn-Glycero-3-phosphoethanolamine + H+ + tetradecenoate (n-C14:1)  (cytosol)
   Genes: 665943.3.peg.2258 or 665943.3.peg.689

119. Lysophospholipase L2 (2-acylglycerophosphoethanolamine, n-C16:0), EC 3.1.1.5
   2-Acyl-sn-glycero-3-phosphoethanolamine (n-C16:0) + H2O -> sn-Glycero-3-phosphoethanolamine + H+ + Hexadecanoate (n-C16:0)  (cytosol)
   Genes: 665943.3.peg.2258 or 665943.3.peg.689

120. Lysophospholipase L2 (2-acylglycerophosphoethanolamine, n-C16:1)
   2-Acyl-sn-glycero-3-phosphoethanolamine (n-C16:1) + H2O -> sn-Glycero-3-phosphoethanolamine + H+ + Hexadecenoate (n-C16:1)  (cytosol)
   Genes: 665943.3.peg.2258 or 665943.3.peg.689

121. Lysophospholipase L2 (2-acylglycerophosphoethanolamine, n-C18:0), EC 3.1.1.5
   2-Acyl-sn-glycero-3-phosphoethanolamine (n-C18:0) + H2O -> sn-Glycero-3-phosphoethanolamine + H+ + octadecanoate (n-C18:0)  (cytosol)
   Genes: 665943.3.peg.2258 or 665943.3.peg.689

122. Lysophospholipase L2 (2-acylglycerophosphoethanolamine, n-C18:1)
   2-Acyl-sn-glycero-3-phosphoethanolamine (n-C18:1) + H2O -> sn-Glycero-3-phosphoethanolamine + H+ + octadecenoate (n-C18:1)  (cytosol)
   Genes: 665943.3.peg.2258 or 665943.3.peg.689

123. Lysophospholipase L2 (2-acylglycerophosphoglycerol, n-C12:0)
   2-Acyl-sn-glycero-3-phosphoglycerol (n-C12:0) + H2O -> laurate + Glycerophosphoglycerol + H+  (cytosol)
   Genes: 665943.3.peg.2258 or 665943.3.peg.689

124. Lysophospholipase L2 (2-acylglycerophosphoglycerol, n-C14:0)
   2-Acyl-sn-glycero-3-phosphoglycerol (n-C14:0) + H2O -> Glycerophosphoglycerol + H+ + tetradecanoate (n-C14:0)  (cytosol)
   Genes: 665943.3.peg.2258 or 665943.3.peg.689

125. Lysophospholipase L2 (2-acylglycerophosphoglycerol, n-C14:1)
   2-Acyl-sn-glycero-3-phosphoglycerol (n-C14:1) + H2O -> Glycerophosphoglycerol + H+ + tetradecenoate (n-C14:1)  (cytosol)
   Genes: 665943.3.peg.2258 or 665943.3.peg.689

126. Lysophospholipase L2 (2-acylglycerophosphoglycerol, n-C16:0)
   2-Acyl-sn-glycero-3-phosphoglycerol (n-C16:0) + H2O -> Glycerophosphoglycerol + H+ + Hexadecanoate (n-C16:0)  (cytosol)
   Genes: 665943.3.peg.2258 or 665943.3.peg.689

127. Lysophospholipase L2 (2-acylglycerophosphoglycerol, n-C16:1)
   2-Acyl-sn-glycero-3-phosphoglycerol (n-C16:1) + H2O -> Glycerophosphoglycerol + H+ + Hexadecenoate (n-C16:1)  (cytosol)
   Genes: 665943.3.peg.2258 or 665943.3.peg.689

128. Lysophospholipase L2 (2-acylglycerophosphoglycerol, n-C18:0)
   2-Acyl-sn-glycero-3-phosphoglycerol (n-C18:0) + H2O -> Glycerophosphoglycerol + H+ + octadecanoate (n-C18:0)  (cytosol)
   Genes: 665943.3.peg.2258 or 665943.3.peg.689

129. Lysophospholipase L2 (2-acylglycerophosphoglycerol, n-C18:1)
   2-Acyl-sn-glycero-3-phosphoglycerol (n-C18:1) + H2O -> Glycerophosphoglycerol + H+ + octadecenoate (n-C18:1)  (cytosol)
   Genes: 665943.3.peg.2258 or 665943.3.peg.689

Subsystem: Glycerophospholipid metabolism